Lactobacillus sucicola DSM 21376 = JCM 15457 (Tjmoutinho/Lactobacillus): Porphyrin and chlorophyll metabolism
Organism: Liquorilactobacillus sucicola DSM 21376 = JCM 15457
14 reactions and 2 genes.
The model file names no subsystems; reactions are grouped by the subsystem or pathway that their identifiers have in BiGG, VMH, KEGG or MetaCyc, so a group may be only a fragment of its pathway.

reaction | equation | compartment | EC | gene rule | PMID
rxn06937_c: L-Glutamate:tRNA(Glu) ligase (AMP-forming) | ATP + L-Glutamate + tRNA-Glu -> PPi + AMP + H+ + L-Glutamyl-tRNA-Glu | cytosol | 6.1.1.17, 6.1.1.24 | 1423806_._3_._peg_._1123 | -
rxn00224_c: protoheme ferro-lyase (protoporphyrin-forming) | Protoporphyrin + Fe2+ <-> Heme + 2 H+ | cytosol | 4.99.1.1 | 1423806_._3_._peg_._1429 | -
rxn05029_c: ATP:cobinamide Cobeta-adenosyltransferase | ATP + H+ + Cobinamide -> Triphosphate + Adenosyl cobinamide | cytosol | 2.5.1.17 | - | -
rxn04413_c: rxn04413 | GTP + Adenosyl cobinamide -> GDP + H+ + Adenosyl cobinamide phosphate | cytosol | 2.7.1.156 | - | -
rxn03537_c: Adenosyl cobinamide phosphate guanyltransferase | GTP + Adenosyl cobinamide phosphate -> PPi + H+ + Adenosylcobinamide-GDP | cytosol | 2.7.7.62 | - | -
rxn03538_c: Adenosylcobalamin 5'-phosphate synthase | alpha-Ribazole + Adenosylcobinamide-GDP -> H+ + GMP + Calomide | cytosol | 2.7.8.26 | - | -
rxn02897_c: Nicotinate-nucleotide:dimethylbenzimidazole phospho-D-ribosyltransferase | Nicotinate ribonucleotide + Dimethylbenzimidazole -> H+ + Niacin + alpha-Ribazole 5'-phosphate | cytosol | 2.4.2.21 | - | -
rxn03150_c: alpha-ribazole 5-phosphate phosphatase | H2O + alpha-Ribazole 5'-phosphate -> Phosphate + alpha-Ribazole | cytosol | 3.1.3.73 | - | -
rxn02304_c: Protoporphyrinogen-IX:oxygen oxidoreductase | 6 H2O + 2 Protoporphyrin -> 3 O2 + 2 ProtoporphyrinogenIX | cytosol | 1.3.3.4 | - | -
rxn02303_c: Coproporphyrinogen:oxygen oxidoreductase(decarboxylating) | 2 H2O + 2 CO2 + ProtoporphyrinogenIX -> O2 + 2 H+ + CoproporphyrinogenIII | cytosol | 1.3.3.3 | - | -
rxn02288_c: Uroporphyrinogen-III carboxy-lyase | 4 CO2 + CoproporphyrinogenIII -> 4 H+ + UroporphyrinogenIII | cytosol | 4.1.1.37 | - | -
rxn02287_c: S-Adenosyl-L-methionine:uroporphyrin-III C-methyltransferase | 2 S-Adenosyl-L-methionine + UroporphyrinogenIII -> 2 S-Adenosyl-homocysteine + H+ + Precorrin 2 | cytosol | 2.1.1.107 | - | -
rxn02774_c: S-Adenosyl-L-methionine:uroporphyrin-III C-methyltransferase | NAD + Precorrin 2 -> NADH + 2 H+ + Sirohydrochlorin | cytosol | 1.3.1.76 | - | -
rxn02056_c: S-Adenosyl-L-methionine:uroporphyrin-III C-methyltransferase | Sirohydrochlorin + Fe2+ -> 2 H+ + Siroheme | cytosol | 4.99.1.4 | - | -